# RNA polymerase - Serratia sp. UGAL515B_01
KEGG pathway seru03020
Organism: Serratia sp. UGAL515B_01 (Prokaryotes > Bacteria > Enterobacteria > Serratia)
Genes are placed on KEGG's reference pathway by orthology. The organism may not use every step.
Only part of this genome's gene assignments is listed here.
Class: Genetic Information Processing > Transcription

[Genes]
- rpoA (OK023_15940): DNA-directed RNA polymerase subunit alpha [K03040; EC 2.7.7.6]
- rpoB (OK023_00375): DNA-directed RNA polymerase subunit beta [K03043; EC 2.7.7.6]
- rpoC (OK023_00380): DNA-directed RNA polymerase subunit beta' [K03046; EC 2.7.7.6]
- rpoZ (OK023_17110): DNA-directed RNA polymerase subunit omega [K03060; EC 2.7.7.6]
